SRR9274620.asm1 (Gibbons-Lab/2021_microbiome_course_data): Glyoxylate and dicarboxylate metabolism
Organism: an organism or community that the file does not name
4 reactions and 3 genes.
The model file names no subsystems; reactions are grouped by the subsystem or pathway that their identifiers have in BiGG, VMH, KEGG or MetaCyc, so a group may be only a fragment of its pathway.

1. 2-dehydro-3-deoxy-phosphogluconate aldolase, EC 4.1.3.16, 4.1.3.42
   4 Hydroxy 2 oxoglutarate <=> Glyoxylate + Pyruvate  (cytosol)
   Rhea 18169, 18170; KEGG R00470; MetaNetX MNXR97219

2. Glyoxylate oxidase
   Glyoxylate + H2O + Nicotinamide adenine dinucleotide => 2 H+ + Nicotinamide adenine dinucleotide - reduced + Oxalate  (cytosol)
   Genes: k141_34_158
   MetaNetX MNXR100304

3. Serine-glyoxilate aminotransferase, EC 2.6.1.45
   Glyoxylate + L-Serine <=> Glycine + Hydroxypyruvate  (cytosol)
   Rhea 19125, 19126; KEGG R00588; MetaNetX MNXR104361

4. (3R)-3-Hydroxybutanoyl-CoA hydro-lyase, EC 4.2.1.55
   (R)-3-Hydroxybutyryl-CoA <=> Crotonoyl-CoA + H2O  (cytosol)
   Genes: k141_37_732 or k141_37_733
   MetaNetX MNXR94890